Gut microbiome atlas model msp_0275: Pantothenate and CoA biosynthesis
Organism: Prevotella stercorea (metagenomic species pangenome msp_0275)
13 reactions.
The model file names no subsystems; reactions are grouped by the subsystem or pathway that their identifiers have in BiGG, VMH, KEGG or MetaCyc, so a group may be only a fragment of its pathway.

1. 2-Acetolactate pyruvate-lyase (carboxylating) (rxn00003), EC 2.2.1.6, 4.1.3.18
   2 Pyruvate + H+ -> CO2 + ALCTT  (cytosol)

2. 2,3-Dihydroxy-3-methylbutanoate:NADP+ oxidoreductase (isomerizing) (rxn02186), EC 1.1.1.86
   NADPH + H+ + ALCTT -> NADP + 2,3-Dihydroxy-isovalerate  (cytosol)

3. 2,3-Dihydroxy-3-methylbutanoate hydro-lyase (rxn00898), EC 4.2.1.9
   2,3-Dihydroxy-isovalerate -> H2O + 3-Methyl-2-oxobutanoate  (cytosol)

4. 5,10-Methylenetetrahydrofolate:3-methyl-2-oxobutanoate (rxn00912), EC 2.1.2.11
   H2O + 3-Methyl-2-oxobutanoate + 5-10-Methylenetetrahydrofolate <-> Tetrahydrofolate + 2-Dehydropantoate  (cytosol)

5. (R)-Pantoate:NADP+ 2-oxidoreductase (rxn01790), EC 1.1.1.169
   NADPH + H+ + 2-Dehydropantoate -> NADP + Pantoate  (cytosol)

6. ATP:pantothenate 4'-phosphotransferase (rxn02128), EC 2.7.1.33, 2.7.1.34
   ATP + Pantetheine -> ADP + Phosphopantetheine  (cytosol)

7. ATP:pantetheine-4'-phosphate adenylyltransferase (rxn02175), EC 2.7.7.3
   ATP + Phosphopantetheine <-> PPi + Dephospho-CoA  (cytosol)

8. ATP:dephospho-CoA 3'-phosphotransferase (rxn00100), EC 2.7.1.24
   ATP + Dephospho-CoA -> ADP + CoA  (cytosol)

9. ATP:pantothenate 4'-phosphotransferase (rxn03047), EC 2.7.1.33
   ATP + N-Pantothenoylcysteine <-> ADP + (R)-4'-Phosphopantothenoyl-L-cysteine  (cytosol)

10. N-[(R)-4'-Phosphopantothenoyl]-L-cysteine carboxy-lyase (rxn02341), EC 4.1.1.36
   H+ + (R)-4'-Phosphopantothenoyl-L-cysteine -> CO2 + Phosphopantetheine  (cytosol)

11. CoA:apo-[acyl-carrier-protein] pantetheinephosphotransferase (rxn06023), EC 2.7.8.7
   CoA + apo-ACP -> Adenosine 3-5-bisphosphate + ACP  (cytosol)

12. ATP:pantothenate 4'-phosphotransferase (rxn12510), EC 2.7.1.33
   ATP + PAN -> ADP + 4-phosphopantothenate  (cytosol)

13. phosphopantothenate-cysteine ligase (rxn09177), EC 6.3.2.5
   CTP + L-Cysteine + 4-phosphopantothenate -> PPi + CMP + (R)-4'-Phosphopantothenoyl-L-cysteine  (cytosol)